Reactions with no subsystem in an organism or community that the file does not name (part 2 of 2)
Subsystem of 2014_09_11_model (marichards/methanococcus), a genome-scale metabolic model of an organism or community that the file does not name. It holds 210 reactions and 122 genes.

reaction | equation | compartment | EC | gene rule | PMID
rxn05392_c0: 7-methyl-octanoyl-ACP:malonyl-[acyl-carrier-protein] C-acyltransferase (decarboxylating) | H + Malonyl-acyl-carrierprotein- + 7-methyl-octanoyl-ACP -> CO2 + ACP + 9-methyl-3-oxo-decanoyl-ACP | cytosol | 2.3.1.0 | mmp1211 | -
rxn05393_c0: 9-methyl-3-oxo-decanoyl-ACP:NADP+ oxidoreductase | H + NADPH + 9-methyl-3-oxo-decanoyl-ACP -> NADP + 9-methyl-3-hydroxy-decanoyl-ACP | cytosol | 1.1.1.0 | - | -
rxn05394_c0: 9-methyl-3-hydroxy-decanoyl-ACP hydro-lyase | 9-methyl-3-hydroxy-decanoyl-ACP -> H2O + 9-methyl-trans-dec-2-enoyl-ACP | cytosol | 4.2.1.0 | - | -
rxn05395_c0: 9-methyl-trans-dec-2-enoyl-ACP:NADP+ oxidoreductase (A-specific) | H + NADPH + 9-methyl-trans-dec-2-enoyl-ACP -> NADP + 9-methyl-decanoyl-ACP | cytosol | 1.3.1.0 | - | -
rxn05396_c0: 9-methyl-decanoyl-ACP:malonyl-[acyl-carrier-protein] C-acyltransferase (decarboxylating) | H + Malonyl-acyl-carrierprotein- + 9-methyl-decanoyl-ACP -> CO2 + ACP + 11-methyl-3-oxo-dodecanoyl-ACP | cytosol | 2.3.1.0 | mmp1211 | -
rxn05397_c0: 11-methyl-3-oxo-dodecanoyl-ACP:NADP+ oxidoreductase | H + NADPH + 11-methyl-3-oxo-dodecanoyl-ACP -> NADP + 11-methyl-3-hydroxy-dodecanoyl-ACP | cytosol | 1.1.1.0 | - | -
rxn05398_c0: 11-methyl-3-hydroxy-dodecanoyl-ACP hydro-lyase | 11-methyl-3-hydroxy-dodecanoyl-ACP -> H2O + 11-methyl-trans-dodec-2-enoyl-ACP | cytosol | 4.2.1.0 | - | -
rxn05399_c0: 11-methyl-trans-dodec-2-enoyl-ACP:NADP+ oxidoreductase (A-specific) | H + NADPH + 11-methyl-trans-dodec-2-enoyl-ACP -> NADP + 11-methyl-dodecanoyl-ACP | cytosol | 1.3.1.0 | - | -
rxn05400_c0: 11-methyl-dodecanoyl-ACP:malonyl-[acyl-carrier-protein] C-acyltransferase (decarboxylating) | H + Malonyl-acyl-carrierprotein- + 11-methyl-dodecanoyl-ACP -> CO2 + ACP + 13-methyl-3-oxo-tetra-decanoyl-ACP | cytosol | 2.3.1.0 | mmp1211 | -
rxn05401_c0: 13-methyl-3-oxo-tetra-decanoyl-ACP:NADP+ oxidoreductase | H + NADPH + 13-methyl-3-oxo-tetra-decanoyl-ACP -> NADP + 13-methyl-3-hydroxy-tetra-decanoyl-ACP | cytosol | 1.1.1.0 | - | -
rxn05402_c0: 13-methyl-3-hydroxy-tetra-decanoyl-ACP hydro-lyase | 13-methyl-3-hydroxy-tetra-decanoyl-ACP -> H2O + 13-methyl-trans-tetra-dec-2-enoyl-ACP | cytosol | 4.2.1.0 | - | -
rxn05403_c0: 13-methyl-trans-tetra-dec-2-enoyl-ACP:NADP+ oxidoreductase (A-specific) | H + NADPH + 13-methyl-trans-tetra-dec-2-enoyl-ACP -> NADP + 13-methyl-tetra-decanoyl-ACP | cytosol | 1.3.1.0 | - | -
rxn05404_c0: 13-methyl-tetra-decanoyl-ACP:malonyl-[acyl-carrier-protein] C-acyltransferase (decarboxylating) | H + Malonyl-acyl-carrierprotein- + 13-methyl-tetra-decanoyl-ACP -> CO2 + ACP + 15-methyl-3-oxo-hexa-decanoyl-ACP | cytosol | 2.3.1.0 | mmp1211 | -
rxn05405_c0: 15-methyl-3-oxo-hexa-decanoyl-ACP:NADP+ oxidoreductase | H + NADPH + 15-methyl-3-oxo-hexa-decanoyl-ACP -> NADP + 15-methyl-3-hydroxy-hexa-decanoyl-ACP | cytosol | 1.1.1.0 | - | -
rxn05406_c0: 15-methyl-3-hydroxy-hexa-decanoyl-ACP hydro-lyase | 15-methyl-3-hydroxy-hexa-decanoyl-ACP -> H2O + 15-methyl-trans-hexa-dec-2-enoyl-ACP | cytosol | 4.2.1.0 | - | -
rxn05444_c0: 15-methyl-trans-hexa-dec-2-enoyl-ACP:NAD+ oxidoreductase (A-specific) | H + NADH + 15-methyl-trans-hexa-dec-2-enoyl-ACP -> NAD + 15-methyl-hexa-decanoyl-ACP | cytosol | 1.3.1.0 | - | -
rxn05454_c0: 15-methyl-hexa-decanoyl-ACP:[acyl-carrier-protein] transferase | CoA + 15-methyl-hexa-decanoyl-ACP -> Iso C170 CoA C38H64N7O17P3S1 + ACP | cytosol | 2.3.1.0 | - | -
rxn05358_c0: 2-methylbutanoyl-CoA:[acyl-carrier-protein] transferase | ACP + 2-Methylbutyryl-CoA -> CoA + 2-methylbutyryl-ACP | cytosol | 2.3.1.0 | - | -
rxn05359_c0: 4-methyl-3-oxo-hexanoyl-ACP:malonyl-[acyl-carrier-protein] C-acyltransferase (decarboxylating) | H + Malonyl-acyl-carrierprotein- + 2-methylbutyryl-ACP -> CO2 + ACP + 4-methyl-3-oxo-hexanoyl-ACP | cytosol | 2.3.1.0 | mmp1211 | -
rxn05360_c0: 4-methyl-3-oxo-hexanoyl-ACP:NADP+ oxidoreductase | H + NADPH + 4-methyl-3-oxo-hexanoyl-ACP -> NADP + 4-methyl-3-hydroxy-hexanoyl-ACP | cytosol | 1.1.1.0 | - | -
rxn05361_c0: 4-methyl-3-hydroxy-hexanoyl-ACP hydro-lyase | 4-methyl-3-hydroxy-hexanoyl-ACP -> H2O + 4-methyl-trans-hex-2-enoyl-ACP | cytosol | 4.2.1.0 | - | -
rxn05362_c0: 4-methyl-trans-hex-2-enoyl-ACP:NADP+ oxidoreductase (A-specific) | H + NADPH + 4-methyl-trans-hex-2-enoyl-ACP -> NADP + 4-methyl-hexanoyl-ACP | cytosol | 1.3.1.0 | - | -
rxn05363_c0: 4-methyl-hexanoyl-ACP:malonyl-[acyl-carrier-protein] C-acyltransferase (decarboxylating) | H + Malonyl-acyl-carrierprotein- + 4-methyl-hexanoyl-ACP -> CO2 + ACP + 6-methyl-3-oxo-octanoyl-ACP | cytosol | 2.3.1.0 | mmp1211 | -
rxn05364_c0: 6-methyl-3-oxo-octanoyl-ACP:NADP+ oxidoreductase | H + NADPH + 6-methyl-3-oxo-octanoyl-ACP -> NADP + 6-methyl-3-hydroxy-octanoyl-ACP | cytosol | 1.1.1.0 | - | -
rxn05365_c0: 6-methyl-3-hydroxy-octanoyl-ACP hydro-lyase | 6-methyl-3-hydroxy-octanoyl-ACP -> H2O + 6-methyl-trans-oct-2-enoyl-ACP | cytosol | 4.2.1.0 | - | -
rxn05366_c0: 6-methyl-trans-oct-2-enoyl-ACP:NADP+ oxidoreductase (A-specific) | H + NADPH + 6-methyl-trans-oct-2-enoyl-ACP -> NADP + 6-methyl-octanoyl-ACP | cytosol | 1.3.1.0 | - | -
rxn05367_c0: 6-methyl-octanoyl-ACP:malonyl-[acyl-carrier-protein] C-acyltransferase (decarboxylating) | H + Malonyl-acyl-carrierprotein- + 6-methyl-octanoyl-ACP -> CO2 + ACP + 8-methyl-3-oxo-decanoyl-ACP | cytosol | 2.3.1.0 | mmp1211 | -
rxn05368_c0: 8-methyl-3-oxo-decanoyl-ACP:NADP+ oxidoreductase | H + NADPH + 8-methyl-3-oxo-decanoyl-ACP -> NADP + 8-methyl-3-hydroxy-decanoyl-ACP | cytosol | 1.1.1.0 | - | -
rxn05369_c0: 8-methyl-3-hydroxy-decanoyl-ACP hydro-lyase | 8-methyl-3-hydroxy-decanoyl-ACP -> H2O + 8-methyl-trans-dec-2-enoyl-ACP | cytosol | 4.2.1.0 | - | -
rxn05370_c0: 8-methyl-trans-dec-2-enoyl-ACP:NADP+ oxidoreductase (A-specific) | H + NADPH + 8-methyl-trans-dec-2-enoyl-ACP -> NADP + 8-methyl-decanoyl-ACP | cytosol | 1.3.1.0 | - | -
rxn05371_c0: 8-methyl-decanoyl-ACP:malonyl-[acyl-carrier-protein] C-acyltransferase (decarboxylating) | H + Malonyl-acyl-carrierprotein- + 8-methyl-decanoyl-ACP -> CO2 + ACP + 10-methyl-3-oxo-dodecanoyl-ACP | cytosol | 2.3.1.0 | mmp1211 | -
rxn05372_c0: 10-methyl-3-oxo-dodecanoyl-ACP:NADP+ oxidoreductase | H + NADPH + 10-methyl-3-oxo-dodecanoyl-ACP -> NADP + 10-methyl-3-hydroxy-dodecanoyl-ACP | cytosol | 1.1.1.0 | - | -
rxn05373_c0: 10-methyl-3-hydroxy-dodecanoyl-ACP hydro-lyase | 10-methyl-3-hydroxy-dodecanoyl-ACP -> H2O + 10-methyl-trans-dodec-2-enoyl-ACP | cytosol | 4.2.1.0 | - | -
rxn05374_c0: 10-methyl-trans-dodec-2-enoyl-ACP:NADP+ oxidoreductase (A-specific) | H + NADPH + 10-methyl-trans-dodec-2-enoyl-ACP -> NADP + 10-methyl-dodecanoyl-ACP | cytosol | 1.3.1.0 | - | -
rxn05375_c0: 10-methyl-dodecanoyl-ACP:malonyl-[acyl-carrier-protein] C-acyltransferase (decarboxylating) | H + Malonyl-acyl-carrierprotein- + 10-methyl-dodecanoyl-ACP -> CO2 + ACP + 12-methyl-3-oxo-tetra-decanoyl-ACP | cytosol | 2.3.1.0 | mmp1211 | -
rxn05376_c0: 12-methyl-3-oxo-tetra-decanoyl-ACP:NADP+ oxidoreductase | H + NADPH + 12-methyl-3-oxo-tetra-decanoyl-ACP -> NADP + 12-methyl-3-hydroxy-tetra-decanoyl-ACP | cytosol | 1.1.1.0 | - | -
rxn05377_c0: 12-methyl-3-hydroxy-tetra-decanoyl-ACP hydro-lyase | 12-methyl-3-hydroxy-tetra-decanoyl-ACP -> H2O + 12-methyl-trans-tetra-dec-2-enoyl-ACP | cytosol | 4.2.1.0 | - | -
rxn05378_c0: 12-methyl-trans-tetra-dec-2-enoyl-ACP:NADP+ oxidoreductase (A-specific) | H + NADPH + 12-methyl-trans-tetra-dec-2-enoyl-ACP -> NADP + 12-methyl-tetra-decanoyl-ACP | cytosol | 1.3.1.0 | - | -
rxn05379_c0: 12-methyl-tetra-decanoyl-ACP:malonyl-[acyl-carrier-protein] C-acyltransferase (decarboxylating) | H + Malonyl-acyl-carrierprotein- + 12-methyl-tetra-decanoyl-ACP -> CO2 + ACP + 14-methyl-3-oxo-hexa-decanoyl-ACP | cytosol | 2.3.1.0 | mmp1211 | -
rxn05380_c0: 14-methyl-3-oxo-hexa-decanoyl-ACP:NADP+ oxidoreductase | H + NADPH + 14-methyl-3-oxo-hexa-decanoyl-ACP -> NADP + 14-methyl-3-hydroxy-hexa-decanoyl-ACP | cytosol | 1.1.1.0 | - | -
rxn05381_c0: 14-methyl-3-hydroxy-hexa-decanoyl-ACP hydro-lyase | 14-methyl-3-hydroxy-hexa-decanoyl-ACP -> H2O + 14-methyl-trans-hexa-dec-2-enoyl-ACP | cytosol | 4.2.1.0 | - | -
rxn05438_c0: 14-methyl-trans-hexa-dec-2-enoyl-ACP:NAD+ oxidoreductase (A-specific) | H + NADH + 14-methyl-trans-hexa-dec-2-enoyl-ACP -> NAD + 14-methyl-hexa-decanoyl-ACP | cytosol | 1.3.1.0 | - | -
rxn05452_c0: 14-methyl-hexa-decanoyl-ACP:[acyl-carrier-protein] transferase | CoA + 14-methyl-hexa-decanoyl-ACP -> Anteiso C170 CoA C38H64N7O17P3S1 + ACP | cytosol | 2.3.1.0 | - | -
rxn05457_c0: tetradecanoyl-ACP:[acyl-carrier-protein] transferase | Myristoyl-CoA + ACP -> CoA + Myristoyl-ACP | cytosol | - | - | -
rxn05383_c0: 3-methylbutanoyl-CoA:[acyl-carrier-protein] transferase | ACP + Isovaleryl-CoA -> CoA + isovaleryl-ACP | cytosol | 2.3.1.0 | - | -
rxn05384_c0: 3-methylbutanoyl-ACP:malonyl-[acyl-carrier-protein] C-acyltransferase (decarboxylating) | H + Malonyl-acyl-carrierprotein- + isovaleryl-ACP -> CO2 + ACP + 5-methyl-3-oxo-hexanoyl-ACP | cytosol | 2.3.1.0 | mmp1211 | -
rxn05385_c0: 5-methyl-3-oxo-hexanoyl-ACP:NADP+ oxidoreductase | H + NADPH + 5-methyl-3-oxo-hexanoyl-ACP -> NADP + 5-methyl-3-hydroxy-hexanoyl-ACP | cytosol | 1.1.1.0 | - | -
rxn05386_c0: 5-methyl-3-hydroxy-hexanoyl-ACP hydro-lyase | 5-methyl-3-hydroxy-hexanoyl-ACP -> H2O + 5-methyl-trans-hex-2-enoyl-ACP | cytosol | 4.2.1.0 | - | -
rxn05387_c0: 5-methyl-trans-hex-2-enoyl-ACP:NADP+ oxidoreductase (A-specific) | H + NADPH + 5-methyl-trans-hex-2-enoyl-ACP -> NADP + 5-methyl-hexanoyl-ACP | cytosol | 1.3.1.0 | - | -
rxn10561_c0: indolepyruvate ferredoxin oxidoreductase | CoA + Fdox*2 + Indole-3-pyruvate <-> H + CO2 + Fdred*2 + S-2-(indol-3-yl)acetyl-CoA | cytosol | - | (mmp0315 and mmp0316) or (mmp0713 and mmp0714) | -
rxn02185_c0: 2-Acetolactate pyruvate-lyase (carboxylating) | ALCTT + TPP <-> Pyruvate + 2-Hydroxyethyl-ThPP | cytosol | 2.2.1.6 | mmp0651 and mmp0650 | -
rxn03194_c0: (S)-2-Aceto-2-hydroxybutanoate pyruvate-lyase (carboxylating) | 2-Hydroxyethyl-ThPP + 2-Oxobutyrate <-> 2-Aceto-2-hydroxybutanoate + TPP | cytosol | 2.2.1.6 | mmp0651 and mmp0650 | -
rxn04675_c0: isochorismate:2-oxoglutarate:cyclodienyltransferase(decarboxylating, | CO2 + Pyruvate + SHCHC -> H + 2-Oxoglutarate + Isochorismate | cytosol | 2.5.1.64, 4.1.1.71, 4.1.3.- | - | -
rxn10314_c0: anteisopentadecanoyl-lipoteichoic acid synthesis (n=24), linked, N-acetylglucosamine substituted | 24 UDP-N-acetylglucosamine + Anteisopentadecanoyllipoteichoic_acid_n=24__linked__unsubstituted <-> 24 UDP + Anteisopentadecanoyllipoteichoic_acid_n=24__linked__N-acetyl-D-glucosamine | cytosol | 2.7.8.- | mmp1423 | -
rxn10224_c0: anteisopentadecanoyl-phosphatidate cytidylyltransferase | CTP + 1_2-dianteisopentadecanoyl-sn-glycerol_3-phosphate <-> CDP-1_2-dianteisopentadecanoylglycerol + PPi | cytosol | 2.7.7.41 | mmp1698 | -
rxn10230_c0: anteisopentadecanoyl-CDPdiacylglycerol-serine O-phosphatidyltransferase | L-Serine + CDP-1_2-dianteisopentadecanoylglycerol -> H + Dianteisopentadecanoylphosphatidylserine + CMP | cytosol | 2.7.8.8 | mmp1171 | -
rxn08310_c0: CDP-diacylglycerol synthetase (n-C16:1) | CTP + 1_2-dihexadec-9-enoyl-sn-glycerol_3-phosphate <-> PPi + CDP-1_2-dihexadec-9-enoylglycerol | cytosol | 2.7.7.41 | mmp1698 | -
rxn09209_c0: Phosphatidylserine syntase (n-C16:1) | L-Serine + CDP-1_2-dihexadec-9-enoylglycerol -> H + CMP + phosphatidylserine_dihexadec-9-enoyl | cytosol | 2.7.8.8 | mmp1171 | -
rxn09450_c0: fatty-acid--CoA ligase (hexadecenoate), peroxisomal | H + CoA + ATP + hexadecenoate -> PPi + AMP + Hexadecenoyl-CoA | cytosol | - | mmp0566 | -
rxn10313_c0: isopentadecanoyl-lipoteichoic acid synthesis (n=24), linked, N-acetylglucosamine substituted | 24 UDP-N-acetylglucosamine + Isopentadecanoyllipoteichoic_acid_n=24__linked__unsubstituted <-> 24 UDP + Isopentadecanoyllipoteichoic_acid_n=24__linked__N-acetyl-D-glucosamine | cytosol | 2.7.8.- | mmp1423 | -
rxn04132_c0: rxn04132 | H2O + 5-Hydroxyisourate -> CO2 + R-Allantoin | cytosol | - | - | -
rxn04133_c0: rxn04133 | H2O + 5-Hydroxyisourate -> CO2 + Allantoin | cytosol | - | - | -
rxn10052_c0: adenylate kinase (Inorganic triphosphate) | H + AMP + Triphosphate -> ADP + PPi | cytosol | - | - | -
rxn05737_c0: FMN-dependent monooxygenase (taurine) | O2 + Taurine + FMNH2 -> Sulfite + H2O + Aminoacetaldehyde + FMN | cytosol | 1.14.14.5 | mmp0058 | -
rxn05735_c0: aldehyde dehydrogenase (aminoacetaldehyde, NAD) | H2O + NAD + Aminoacetaldehyde -> 2 H + NADH + Glycine | cytosol | - | mmp1487 | -
rxn00393_c0: D-Glucose-1-phosphate:riboflavin 5'-phosphotransferase | FMN + (2R,3S,4R,5R)-2,3,4,5,6-pentahydroxyhexanal -> Riboflavin + Glucose-1-phosphate | cytosol | 2.7.1.42 | - | -
rxn08708_c0: LPS heptose kinase I (LPS core synthesis) | ATP + heptosyl-heptosyl-kdo2-lipidA -> ADP + phospho-heptosyl-heptosyl-kdo2-lipidA | cytosol | - | - | -
rxn08712_c0: heptosyltransferase III (LPS core synthesis) | ADP-L-glycero-D-manno-heptose + phospho-heptosyl-heptosyl-kdo2-lipidA -> ADP + heptosyl-phospho-heptosyl-heptosyl-kdo2-lipidA | cytosol | - | - | -
rxn08709_c0: LPS heptose kinase II (LPS core synthesis) | ATP + heptosyl-phospho-heptosyl-heptosyl-kdo2-lipidA -> ADP + phospho-heptosyl-phospho-heptosyl-heptosyl-kdo2-lipidA | cytosol | - | - | -
rxn08954_c0: 3-deoxy-D-manno-octulosonic acid transferase III (LPS core biosynthesis) | CMP-KDO + phospho-heptosyl-phospho-heptosyl-heptosyl-kdo2-lipidA -> CMP + kdo-phospho-heptosyl-phospho-heptosyl-heptosyl-kdo2-lipidA | cytosol | - | - | -
rxn09225_c0: rhamnosyltransferase I (LPS core biosynthesis) | dTDP-rhamnose + kdo-phospho-heptosyl-phospho-heptosyl-heptosyl-kdo2-lipidA -> dTDP + inner_core_oligosaccharide_lipid_A | cytosol | - | - | -
rxn08618_c0: glucosyltransferase I (LPS core synthesis) | UDP-glucose + inner_core_oligosaccharide_lipid_A -> UDP + glucosyl-inner_core_oligosaccharide_lipid_A | cytosol | - | mmp1293 | -
rxn08583_c0: galactosyltransferase I (LPS core synthesis) | UDP-glucose + glucosyl-inner_core_oligosaccharide_lipid_A -> UDP + galactosyl-glucosyl-inner_core_oligosaccharide_lipid_A | cytosol | - | - | -
rxn08619_c0: glucosyltransferase II (LPS core synthesis) | UDP-glucose + galactosyl-glucosyl-inner_core_oligosaccharide_lipid_A -> UDP + glucosyl-galactosyl-glucosyl-inner_core_oligosaccharide_lipid_A | cytosol | - | - | -
rxn08620_c0: glucosyltransferase III (LPS core synthesis) | UDP-glucose + glucosyl-galactosyl-glucosyl-inner_core_oligosaccharide_lipid_A -> UDP + glucosyl-glucosyl-galactosyl-glucosyl-inner_core_oligosaccharide_lipid_A | cytosol | - | - | -
rxn08713_c0: heptosyltransferase IV (LPS core synthesis) | ADP-L-glycero-D-manno-heptose + glucosyl-glucosyl-galactosyl-glucosyl-inner_core_oligosaccharide_lipid_A -> ADP + core_oligosaccharide_lipid_A | cytosol | - | mmp0356 | -
rxn09562_c0: guanylate kinase (GMP:dATP) | dATP + GMP -> dADP + GDP | cytosol | - | - | -
rxn12224_c0: 2-octaprenyl-6-methoxyphenol hydroxylase | O2 + 2-Octaprenyl-6-methoxyphenol -> H2O + 2-Octaprenyl-6-methoxy-1_4-benzoquinone | cytosol | - | - | -
rxn10199_c0: Peptidoglycan subunit synthesis | Undecaprenyl-diphospho-N-acetylmuramoyl-N-acetylglucosamine-L-ala-D-glu-meso-2-6-diaminopimeloyl-D-ala-D-ala + Peptidoglycan_polymer_n-1_subunits -> Bactoprenyl_diphosphate + Peptidoglycan_polymer_n_subunits | cytosol | - | - | -
rxn00137_c0: Adenosine 3',5'-bisphosphate 3'(2')-phosphohydrolase | H2O + Adenosine_3-5-bisphosphate -> H + Phosphate + AMP | cytosol | 3.1.3.7 | - | -
rxn12225_c0: 2-octaprenylphenol hydroxylase | O2 + 2 2-Octaprenylphenol -> 2 2-Octaprenyl-6-hydroxyphenol | cytosol | - | - | -
rxn08349_c0: 2,3-diketo-5-methylthio-1-phosphopentane degradation reaction | 3 H2O + 2 NAD + 2_3-diketo5-methylthio-1-phosphopentane -> 5 H + Phosphate + Formate + 2 NADH + 4-methylthio_2-oxobutyrate | cytosol | - | - | -
Fdh: Formate dehydrogenase | H + Formate + Coenzyme_F420 <-> CO2 + Reduced_coenzyme_F420 | cytosol | - | (mmp0138 and mmp0139) or (mmp1297 and mmp1298) | -
Hdr_formate: Formate-utilizing heterodisulfide reductase | 2 Formate + CoM-S-S-CoB + Fdox*1 -> 2 CO2 + CoM + HTP + Fdred*1 | cytosol | - | ((mmp0825 or mmp1697) and ((mmp1053 and mmp1054) or (mmp1155 and mmp1154))) and ((mmp0138 and mmp0139) or (mmp1297 and mmp1298)) | -
SuccOR: Succinate oxidoreductase | Fumarate + CoM + HTP -> Succinate + CoM-S-S-CoB | cytosol | - | mmp1277 and mmp1067 | -
HdrABC: Heterodisulfide reductase | CoM-S-S-CoB + 2 H2 + Fdox*1 -> 2 H + CoM + HTP + Fdred*1 | cytosol | - | ((mmp0825 and mmp0821 and mmp0822 and mmp0823 and mmp0824) or (mmp1697 and mmp1692 and mmp1693 and mmp1694 and mmp1695 and mmp1696)) and ((mmp1053 and mmp1054) or (mmp1155 and mmp1154)) | -
rxn08527_c0: fumarate reductase | Fumarate + Menaquinol_8 <-> Succinate + Menaquinone_8 | cytosol | 1.3.99.1 | (mmp1277 and mmp1067) or mmp1277 | -
rxn08336_c0: dihydroorotic acid (menaquinone-8) | Menaquinone_8 + S-Dihydroorotate -> Menaquinol_8 + Orotate | cytosol | 1.3.3.1 | mmp0439 and mmp0919 | -
rxn08528_c0: fumarate reductase | Fumarate + 2-Demethylmenaquinol_8 <-> Succinate + 2-Demethylmenaquinone_8 | cytosol | 1.3.99.1 | (mmp1277 and mmp1067) or mmp1277 | -
rxn10094_c0: S-adenosylmethione:2-demethylmenaquinone methyltransferase | S-Adenosyl-L-methionine + 2-Demethylmenaquinone_8 -> H + Menaquinone_8 + S-Adenosyl-homocysteine | cytosol | - | mmp0497 | -
rxn04046_c0: S-adenosyl-L-methionine:cobalt-factor-II C20-methyltransferase | S-Adenosyl-L-methionine + Cobalt-precorrin_2 <-> H + S-Adenosyl-homocysteine + Cobalt-precorrin_3 | cytosol | 2.1.1.151 | mmp0319 | -
rxn13661_c0: S-adenosylmethione:2-demthylmenaquinone methyltransferase (menaquinone 7) | H + S-Adenosyl-homocysteine + Menaquinone_7 -> S-Adenosyl-L-methionine + 2 Demethylmenaquinone 7 | cytosol | - | - | -
rxn05267_c0: DHNAOT7 | CO2 + NADH + PPi + 2 Demethylmenaquinone 7 -> NAD + all-trans-Heptaprenyl_diphosphate + 1-4-Dihydroxy-2-naphthoate | cytosol | - | - | -
rxn02898_c0: O-Succinylbenzoyl-CoA 1,4-dihydroxy-2-naphthoate-lyase | CoA + 1-4-Dihydroxy-2-naphthoate -> Succinylbenzoyl-CoA | cytosol | 4.1.3.36 | - | -
rxn12008_c0: rxn12008 | Isopentenyldiphosphate + all-trans-Heptaprenyl_diphosphate -> PPi + Farnesylfarnesylgeraniol | cytosol | 2.5.1.- | mmp0045 | -
rxn03891_c0: trans-hexaprenyltranstransferase | Isopentenyldiphosphate + all-trans-Hexaprenyl_diphosphate <-> PPi + all-trans-Heptaprenyl_diphosphate | cytosol | 2.5.1.-, 2.5.1.30 | mmp0045 | -
rxn08180_c0: Biotin synthase | S-Adenosyl-L-methionine + Dethiobiotin + S -> H + L-Methionine + 5'-Deoxyadenosine + BIOT | cytosol | 2.8.1.6 | mmp1238 | -
rxn11944_c0: Methyltransferase | Tetrahydropteroyltri-L-glutamate + S-Adenosyl-L-methionine -> H + 5-Methyltetrahydropteroyltri-L-glutamate + S-Adenosyl-homocysteine | cytosol | 2.1.1.- | mmp0401 | -
rxn09315_c0: Trimethylamine N-oxide reductase (demethylmenaquinol 8) | H2O + 2-Demethylmenaquinone_8 + CH33N -> H + 2-Demethylmenaquinol_8 + CH33NO | cytosol | - | mmp1502 | -
rxn09180_c0: protoporphyrinogen oxidase (anaerobic) | 3 Succinate + Protoporphyrin -> 3 Fumarate + ProtoporphyrinogenIX | cytosol | 1.3.3.4 | - | -
rxn03892_c0: PPTT | Isopentenyldiphosphate + All trans Pentaprenyl diphosphate C25H41O7P2 -> PPi + all-trans-Hexaprenyl_diphosphate | cytosol | 2.5.1.-, 2.5.1.33 | mmp0045 | -
rxn05256_c0: APSPTi | Reduced thioredoxin + APS -> Oxidized thioredoxin + Sulfite + AMP | cytosol | 1.8.4.10 | mmp1681 | -
rxn10598_c0: sulfoethylcysteine synthase | H + NADH + 2-(sulfomethyl)thiazolidine-4-carboxylate <-> NAD + sulfoethylcysteine | cytosol | - | - | -